terpenoid backbone biosynthesis, MEP/DOXP pathway in Arabidopsis thaliana
Subsystem of Model Exported from COBRA Toolbox (emilpaulitz/PCM), a genome-scale metabolic model of Arabidopsis thaliana. It holds 14 reactions and 12 genes.

- [PR0101] Isopentenyl_diphosphate + Dimethylallyl_diphosphate + 0.944192 prot_Q9ZU77 => Diphosphate, Pyrophosphate + Geranyl_diphosphate in the chloroplast. dimethylallyltranstransferase_d0 (EC 2.5.1.1), encoded by AT2G18620.
- Diphosphate, Pyrophosphate + 4-Cytidine_5-diphospho-2-C-methyl-D-erythritol + 0.362575 prot_P69834 => H+, proton + 2-C-Methyl-D-erythritol_4-phosphate + Cytidine triphosphate in the chloroplast. 2-C-methyl-D-erythritol_4-phosphate_cytidylyltransferase (reversible) (EC 2.7.7.60), encoded by ISPD.
- Nicotinamide adenine dinucleotide phosphate - reduced + H+, proton + 1-Deoxy-D-xylulose_5-phosphate + 0.328056 prot_Q9XFS9 => Nicotinamide adenine dinucleotide phosphate + 2-C-Methyl-D-erythritol_4-phosphate in the chloroplast. 1-deoxy-D-xylulose-5-phosphate_isomeroreductase (reversible) (EC 1.1.1.267), encoded by DXR.
- Nicotinamide adenine dinucleotide phosphate + 2-C-Methyl-D-erythritol_4-phosphate + 3.28056 prot_Q9XFS9 => Nicotinamide adenine dinucleotide phosphate - reduced + H+, proton + 1-Deoxy-D-xylulose_5-phosphate in the chloroplast. 1-deoxy-D-xylulose-5-phosphate_isomeroreductase (EC 1.1.1.267), encoded by DXR.
- Pyruvate + H+, proton + Glyceraldehyde 3-phosphate + 0.386536 prot_A0A1I9LTC7 => 1-Deoxy-D-xylulose_5-phosphate + CO2, carbon dioxide in the chloroplast. 1-deoxy-D-xylulose-5-phosphate_synthase (EC 2.2.1.7), encoded by DXPS1.
- Pyruvate + H+, proton + Glyceraldehyde 3-phosphate + 40.2689 prot_Q38854 => 1-Deoxy-D-xylulose_5-phosphate + CO2, carbon dioxide in the chloroplast. 1-deoxy-D-xylulose-5-phosphate_synthase (EC 2.2.1.7), encoded by CLA1.
- H+, proton + 2 Reduced ferredoxin + 2-C-Methyl-D-erythritol 2 4-cyclodiphosphate + 0.617538 prot_F4K0E8 => H2O, water + 2 Oxidized ferredoxin + [PR0101] 1-Hydroxy-2-methyl-2-butenyl_4-diphosphate in the chloroplast. (E)-4-hydroxy-3-methylbut-2-enyl-diphosphate synthase (EC 1.17.7.1), encoded by HDS.
- H+, proton + 2-C-Methyl-D-erythritol_4-phosphate + Cytidine triphosphate + 0.362575 prot_P69834 => Diphosphate, Pyrophosphate + 4-Cytidine_5-diphospho-2-C-methyl-D-erythritol in the chloroplast. 2-C-methyl-D-erythritol 4-phosphate cytidylyltransferase (EC 2.7.7.60), encoded by ISPD.
- Adenosine 5-triphosphate + 4-Cytidine_5-diphospho-2-C-methyl-D-erythritol + 0.583347 prot_O81014 => Adenosine 5-diphosphate + H+, proton + 2-Phospho-4-cytidine_5-diphospho-2-C-methyl-D-erythritol in the chloroplast. CDP-ME_kinase (EC 2.7.1.148), encoded by CDPMEK.
- [PR0101] Isopentenyl_diphosphate + Dimethylallyl_diphosphate + 11.7174 prot_Q5HZ00 => Diphosphate, Pyrophosphate + Geranyl_diphosphate in the chloroplast. dimethylallyltranstransferase_d0 (EC 2.5.1.1), encoded by GPS1.
- [PR0101] Isopentenyl_diphosphate + Dimethylallyl_diphosphate + 9.80909 prot_Q9LUD9 => Diphosphate, Pyrophosphate + Geranyl_diphosphate in the chloroplast. dimethylallyltranstransferase_d0 (EC 2.5.1.1), encoded by GGPS3.
- [PR0101] Isopentenyl_diphosphate + Dimethylallyl_diphosphate + 9.72273 prot_Q9LIA0 => Diphosphate, Pyrophosphate + Geranyl_diphosphate in the chloroplast. dimethylallyltranstransferase_d0 (EC 2.5.1.1), encoded by AT3G29430.
- [PR0101] Isopentenyl_diphosphate + Dimethylallyl_diphosphate + 9.83232 prot_Q9LHR4 => Diphosphate, Pyrophosphate + Geranyl_diphosphate in the chloroplast. dimethylallyltranstransferase_d0 (EC 2.5.1.1), encoded by AT3G32040.
- [PR0101] Isopentenyl_diphosphate + Dimethylallyl_diphosphate + 10.1449 prot_P34802 => Diphosphate, Pyrophosphate + Geranyl_diphosphate in the chloroplast. dimethylallyltranstransferase_d0 (EC 2.5.1.1), encoded by GGPS1.